# Lysine degradation - Staphylococcus sp. NRL 16/872
KEGG pathway staz00310
Organism: Staphylococcus sp. NRL 16/872 (Prokaryotes > Bacteria > Bacilli > Staphylococcus)
Derived from the reference map by orthology, which does not show that the pathway is active here.
Only part of this genome's gene assignments is listed here.
Class: Metabolism > Amino acid metabolism

[Reactions]
- [Dihydrolipoyllysine-residue succinyltransferase] S-glutaryldihydrolipoyllysine => Glutaryl-CoA. Glutaryl-CoA + Enzyme N6-(dihydrolipoyl)lysine <=> CoA + [Dihydrolipoyllysine-residue succinyltransferase] S-glutaryldihydrolipoyllysine (R02571, EC 2.3.1.61). Catalysed by 2-oxoglutarate dehydrogenase E2 component (dihydrolipoamide succinyltransferase): sucB (MT340_007270).
- Enzyme N6-(dihydrolipoyl)lysine => Enzyme N6-(lipoyl)lysine. Enzyme N6-(dihydrolipoyl)lysine + NAD+ <=> Enzyme N6-(lipoyl)lysine + NADH + H+ (R07618, EC 1.8.1.4). Catalysed by dihydrolipoyl dehydrogenase: lpdA (MT340_008670).
- D-Lysine <=> 6-Amino-2-oxohexanoate. D-Lysine + 2-Oxo acid <=> 6-Amino-2-oxohexanoate + D-Amino acid (R02851, EC 2.6.1.21). Catalysed by D-alanine transaminase: dat (MT340_005715).
